Path2Models BMID000000142155: Butanoate metabolism
Organism: Candidatus Carsonella ruddii PC isolate NHV
1 reaction and 1 gene.
The model assigns no subsystems; reactions are grouped by the KEGG pathway of their KEGG reaction, so a group may be only a fragment of its pathway. Arrows are two-way because the pipeline did not curate directions.

1. pyruvate:pyruvate acetaldehydetransferase (decarboxylating) (MNXR392_i), EC 2.2.1.6, 4.1.3.18
   H(+) + 2 pyruvate ⇌ CO(2) + 2-acetyllactate  (intracellular)
   Genes: A357_0155